BiGG (Jingyi-Cai/OptME): Galactolipids metabolism
Organism: an organism or community that the file does not name
23 reactions.
The model file names no subsystems; reactions are grouped by the subsystem or pathway that their identifiers have in BiGG, VMH, KEGG or MetaCyc, so a group may be only a fragment of its pathway.

1. UDPgalactose 1,2-diacylglycerol 3-beta-D-galactosyltransferase (n-C16 0)
   1,2-Diacyl-sn-glycerol (dihexadecanoyl, n-C16:0) + UDPgalactose -> H+ + 1,2-Diacyl-3-beta-D-galactosyl-sn-glycerol (n-C16) + UDP  (cytosol)

2. Digalactosyldiacylglycerol synthase (n-C16 0)
   1,2-Diacyl-3-beta-D-galactosyl-sn-glycerol (n-C16) + UDPgalactose -> Digalactosyl-diacylglycerol(n-C16) + UDP  (cytosol)

3. UDPgalactose 1,2-diacylglycerol 3-beta-D-galactosyltransferase (n-C18 0)
   1,2-Diacyl-sn-glycerol (dioctadecanoyl, n-C18:0) + UDPgalactose -> H+ + 1,2-Diacyl-3-beta-D-galactosyl-sn-glycerol (n-C18 0) + UDP  (cytosol)

4. Digalactosyldiacylglycerol synthase (n-C18 0)
   1,2-Diacyl-3-beta-D-galactosyl-sn-glycerol (n-C18 0) + UDPgalactose -> Digalactosyl-diacylglycerol(n-C18 0) + UDP  (cytosol)

5. Phosphatidate phosphatase (n-C18 3)
   H2O + 1,2-dioctadec-9-12-15-trienoyl-sn-glycerol 3-phosphate -> 1,2-Diacyl-sn-glycerol (dioctadec-9-12-15-trienoyl, n-C18 3) + Phosphate  (cytosol)

6. UDPgalactose 1,2-diacylglycerol 3-beta-D-galactosyltransferase (n-C18 3)
   1,2-Diacyl-sn-glycerol (dioctadec-9-12-15-trienoyl, n-C18 3) + UDPgalactose -> H+ + 1,2-Diacyl-3-beta-D-galactosyl-sn-glycerol (n-C18 3) + UDP  (cytosol)

7. Digalactosyldiacylglycerol synthase (n-C18 3)
   1,2-Diacyl-3-beta-D-galactosyl-sn-glycerol (n-C18 3) + UDPgalactose -> Digalactosyl-diacylglycerol(n-C18 3) + UDP  (cytosol)

8. Phosphatidate phosphatase (n-C18 4)
   H2O + 1,2-dioctadec-6-9-12-15-tetraenoyl-sn-glycerol 3-phosphate -> 1,2-Diacyl-sn-glycerol (dioctadec-6-9-12-15-tetraenoyl, n-C18 4) + Phosphate  (cytosol)

9. UDPgalactose 1,2-diacylglycerol 3-beta-D-galactosyltransferase (n-C18 4)
   1,2-Diacyl-sn-glycerol (dioctadec-6-9-12-15-tetraenoyl, n-C18 4) + UDPgalactose -> H+ + 1,2-Diacyl-3-beta-D-galactosyl-sn-glycerol (n-C18 4) + UDP  (cytosol)

10. Digalactosyldiacylglycerol synthase (n-C18 4)
   1,2-Diacyl-3-beta-D-galactosyl-sn-glycerol (n-C18 4) + UDPgalactose -> Digalactosyl-diacylglycerol(n-C18 4) + UDP  (cytosol)

11. UDPgalactose 1,2-diacylglycerol 3-beta-D-galactosyltransferase (n-C16 1)
   1,2-Diacyl-sn-glycerol (dihexadec-9-enoyl, n-C16:1) + UDPgalactose -> H+ + 1,2-Diacyl-3-beta-D-galactosyl-sn-glycerol (n-C16 1) + UDP  (cytosol)

12. Digalactosyldiacylglycerol synthase (n-C16 1)
   1,2-Diacyl-3-beta-D-galactosyl-sn-glycerol (n-C16 1) + UDPgalactose -> Digalactosyl-diacylglycerol(n-C16 1) + UDP  (cytosol)

13. UDPgalactose 1,2-diacylglycerol 3-beta-D-galactosyltransferase (n-C18 1)
   1,2-Diacyl-sn-glycerol (dioctadec-11-enoyl, n-C18:1) + UDPgalactose -> H+ + 1,2-Diacyl-3-beta-D-galactosyl-sn-glycerol (n-C18 1) + UDP  (cytosol)

14. Digalactosyldiacylglycerol synthase (n-C18 1)
   1,2-Diacyl-3-beta-D-galactosyl-sn-glycerol (n-C18 1) + UDPgalactose -> Digalactosyl-diacylglycerol(n-C18 1) + UDP  (cytosol)

15. Phosphatidate phosphatase (n-C18 1)
   H2O + 1,2-dioctadec-9-enoyl-sn-glycerol 3-phosphate -> 1,2-Diacyl-sn-glycerol (dioctadec-9-enoyl, n-C18 1) + Phosphate  (cytosol)

16. UDPgalactose 1,2-diacylglycerol 3-beta-D-galactosyltransferase (n-C18 1)
   1,2-Diacyl-sn-glycerol (dioctadec-9-enoyl, n-C18 1) + UDPgalactose -> H+ + 1,2-Diacyl-3-beta-D-galactosyl-sn-glycerol (n-C18 1) + UDP  (cytosol)

17. Digalactosyldiacylglycerol synthase (n-C18 1)
   1,2-Diacyl-3-beta-D-galactosyl-sn-glycerol (n-C18 1) + UDPgalactose -> Digalactosyl-diacylglycerol(n-C18 1) + UDP  (cytosol)

18. Phosphatidate phosphatase (n-C18 2)
   H2O + 1,2-dioctadec-9-12-dienoyl-sn-glycerol 3-phosphate -> 1,2-Diacyl-sn-glycerol (dioctadec-9-12-dienoyl, n-C18 2) + Phosphate  (cytosol)

19. UDPgalactose 1,2-diacylglycerol 3-beta-D-galactosyltransferase (n-C18 2)
   1,2-Diacyl-sn-glycerol (dioctadec-9-12-dienoyl, n-C18 2) + UDPgalactose -> H+ + 1,2-Diacyl-3-beta-D-galactosyl-sn-glycerol (n-C18 2) + UDP  (cytosol)

20. Digalactosyldiacylglycerol synthase (n-C18 2)
   1,2-Diacyl-3-beta-D-galactosyl-sn-glycerol (n-C18 2) + UDPgalactose -> Digalactosyl-diacylglycerol(n-C18 2) + UDP  (cytosol)

21. Phosphatidate phosphatase (n-C18 3)
   H2O + 1,2-dioctadec-6-9-12-trienoyl-sn-glycerol 3-phosphate -> 1,2-Diacyl-sn-glycerol (dioctadec-6-9-12-trienoyl, n-C18 3) + Phosphate  (cytosol)

22. UDPgalactose 1,2-diacylglycerol 3-beta-D-galactosyltransferase (n-C18 3)
   1,2-Diacyl-sn-glycerol (dioctadec-6-9-12-trienoyl, n-C18 3) + UDPgalactose -> H+ + 1,2-Diacyl-3-beta-D-galactosyl-sn-glycerol (n-C18 3) + UDP  (cytosol)

23. Digalactosyldiacylglycerol synthase (n-C18 3)
   1,2-Diacyl-3-beta-D-galactosyl-sn-glycerol (n-C18 3) + UDPgalactose -> Digalactosyl-diacylglycerol(n-C18 3) + UDP  (cytosol)